A KEGG organism pathway
Organism: Pseudomonas sp. 31-12 (Prokaryotes > Bacteria > other Gammaproteobacteria > Pseudomonas)
The steps and any description are KEGG's general ones. This genome's genes are matched to them by orthology.
Only part of this genome's gene assignments is listed here.

[Reactions]
3-Oxo-OPC8-CoA => OPC6-CoA. OPC6-CoA + Acetyl-CoA <=> CoA + 3-Oxo-OPC8-CoA (R07891, EC 2.3.1.16). Catalysed by acetyl-CoA acyltransferase: DJ564_23615.
3-Oxo-OPC6-CoA => OPC4-CoA. OPC4-CoA + Acetyl-CoA <=> CoA + 3-Oxo-OPC6-CoA (R07895, EC 2.3.1.16). Catalysed by acetyl-CoA acyltransferase: DJ564_23615.
3-Oxo-OPC4-CoA => (+)-7-Isojasmonic acid CoA. (+)-7-Isojasmonic acid CoA + Acetyl-CoA <=> CoA + 3-Oxo-OPC4-CoA (R07899, EC 2.3.1.16). Catalysed by acetyl-CoA acyltransferase: DJ564_23615.

This pathway is alpha-Linolenic acid metabolism - Pseudomonas sp. 31-12.
KEGG pathway pssz00592
Class: Metabolism > Lipid metabolism
